Cardiolipin Biosynthesis CL(i-12:0/i-13:0/a-25:0/i-15:0)[rac] (SMP0557601)

Organism: Bos taurus
Category: Metabolite Pathway / Metabolic
Propagated by homology from SMP0382297

Description
Cardiolipin (CL) is an important component of the inner mitochondrial membrane where it constitutes about 20% of the total lipid composition. It is essential for the optimal function of numerous enzymes that are involved in mitochondrial energy metabolism (Wikipedia). Cardiolipin biosynthesis occurs mainly in the mitochondria, but there also exists an alternative synthesis route for CDP-diacylglycerol that takes place in the endoplasmic reticulum. This second route may supplement this pathway. All membrane-localized enzymes are coloured dark green in the image. First, dihydroxyacetone phosphate (or glycerone phosphate) from glycolysis is used by the cytosolic enzyme glycerol-3-phosphate dehydrogenase [NAD(+)] to synthesize sn-glycerol 3-phosphate. Second, the mitochondrial outer membrane enzyme glycerol-3-phosphate acyltransferase esterifies an acyl-group to the sn-1 position of sn-glycerol 3-phosphate to form 1-acyl-sn-glycerol 3-phosphate (lysophosphatidic acid or LPA). Third, the enzyme 1-acyl-sn-glycerol-3-phosphate acyltransferase converts LPA into phosphatidic acid (PA or 1,2-diacyl-sn-glycerol 3-phosphate) by esterifying an acyl-group to the sn-2 position of the glycerol backbone. PA is then transferred to the inner mitochondrial membrane to continue cardiolipin synthesis. Fourth, magnesium-dependent phosphatidate cytidylyltransferase catalyzes the conversion of PA into CDP-diacylglycerol. Fifth, CDP-diacylglycerol--glycerol-3-phosphate 3-phosphatidyltransferase synthesizes phosphatidylglycerophosphate (PGP). Sixth, phosphatidylglycerophosphatase and protein-tyrosine phosphatase dephosphorylates PGP to form phosphatidylglycerol (PG). Last, cardiolipin synthase catalyzes the synthesis of cardiolipin by transferring a phosphatidyl group from a second CDP-diacylglycerol to PG. It requires a divalent metal cation cofactor.

Reactions among these elements
1. Dihydroxyacetone phosphate + NADH => Glycerol 3-phosphate + NAD; enzyme: Glycerol-3-phosphate dehydrogenase [NAD(+)], cytoplasmic (GPD1)
2. Isododecanoyl-CoA + Glycerol 3-phosphate => Coenzyme A + LysoPA(i-12:0/0:0); enzyme: Glycerol-3-phosphate acyltransferase
3. LysoPA(i-12:0/0:0) + Isotridecanoyl-CoA => PA(i-12:0/i-13:0) + Coenzyme A; enzyme: 1-Acyl-sn-glycerol-3-phosphate acyltransferase epsilon
4. Cytidine triphosphate + PA(i-12:0/i-13:0) => Pyrophosphate + CDP-DG(i-12:0/i-13:0); enzyme: Phosphatidate cytidylyltransferase 2
5. CDP-DG(i-12:0/i-13:0) + Glycerol 3-phosphate => PGP(i-12:0/i-13:0) + Cytidine monophosphate; enzyme: CDP-diacylglycerol--glycerol-3-phosphate 3-phosphatidyltransferase, mitochondrial

Proteins
Glycerol-3-phosphate dehydrogenase [NAD(+)], cytoplasmic (GPD1, Q5EA88); Glycerol-3-phosphate dehydrogenase [NAD(+)], cytoplasmic (GPD1, Q2HJE6); Phosphatidate cytidylyltransferase 2 (CDS2, A0JNC1); CDP-diacylglycerol--glycerol-3-phosphate 3-phosphatidyltransferase, mitochondrial (PGS1, Q2KJ28); Glycerol-3-phosphate acyltransferase; 1-Acyl-sn-glycerol-3-phosphate acyltransferase epsilon; Phosphatidylglycerophosphatase and protein-tyrosine phosphatase 1; Cardiolipin synthase

Genes in the diagram
GPAM, AGPAT4, PTPMT1, CRLS1

Metabolites
CDP-DG(a-25:0/i-15:0); CDP-DG(i-12:0/i-13:0); Coenzyme A; Cytidine monophosphate; Cytidine triphosphate; Dihydroxyacetone phosphate; Glycerol 3-phosphate; Hydrogen Ion; Isododecanoyl-CoA; Isotridecanoyl-CoA; LysoPA(i-12:0/0:0); NAD; NADH; PA(i-12:0/i-13:0); PG(16:0/16:0); PGP(i-12:0/i-13:0); Phosphate; Pyrophosphate; Water

References
PMID 16305752, PMID 16276094, PMID 19393038